412418.11 (emmamglass/PATHGENN): Lysine biosynthesis
Organism: Borrelia recurrentis A1
3 reactions and 6 genes.
The model file names no subsystems; reactions are grouped by the subsystem or pathway that their identifiers have in BiGG, VMH, KEGG or MetaCyc, so a group may be only a fragment of its pathway.
Identifiers like bre:BRE_576 are KEGG genes, often of other species, which seem to stand in for this genome's matching genes.

- N-Succinyl-L-2,6-diaminopimelate + H2O ⇌ Succinate + LL-2,6-Diaminopimelate in the cytosol. N-Succinyl-LL-2,6-diaminoheptanedioate amidohydrolase (EC 3.5.1.18), encoded by bre:BRE_576.
- meso-2,6-Diaminopimelate + UDP-N-acetylmuramoyl-L-alanyl-D-glutamate + ATP → UDP-N-acetylmuramoyl-L-alanyl-D-gamma-glutamyl-meso-2-6-diaminopimelate + ADP + Phosphate + H+ in the cytosol. Udp-N-Acetylmuramoyl-L-Alanyl-D-Glutamate:(L)-Meso-2,6-Diaminoheptanedioate Gamma-Ligase (Adp-Forming) (EC 6.3.2.13), encoded by bre:BRE_198.
- ATP + Ala-Ala + UDP-N-acetylmuramoyl-L-alanyl-D-gamma-glutamyl-meso-2-6-diaminopimelate ⇌ UDP-N-acetylmuramoyl-L-alanyl-D-glutamyl-6-carboxy-L-lysyl-D-alanyl- D-alanine + ADP + Phosphate + H+ in the cytosol. UDP-N-acetylmuramoyl-L-alanyl-D-glutamyl-meso-2,6-diaminopimeloyl-D-alanyl-D-alanine synthetase (EC 6.3.2.10, 6.3.2.15), encoded by halk:CUU95_12670 or hmo:HM1_1592 or slac:SKTS_14590 or bre:BRE_311.